AGORA2 Bifidobacterium breve 12L: Glutamate metabolism
Organism: Bifidobacterium breve 12L
5 reactions and 7 genes.

1. glutamate racemase (GLUR), EC 5.1.1.3
   D-Glutamate <=> L-glutamate  (cytosol)
   Genes: B12L_RS02835
   MetaNetX MNXR31606

2. Glutamine Synthetase (GLNS), EC 6.3.1.2
   ATP + L-glutamate + Ammonium => ADP + L-glutamine + H+ + phosphate  (cytosol)
   Genes: B12L_RS02965 or B12L_RS06150
   Rhea 16172; KEGG R00253; MetaNetX MNXR100024

3. glutaminase (GLUN), EC 1.4.1.13, 1.4.7.1, 3.5.1.2, 3.5.1.38, 4.3.3.6, 6.3.4.2, 6.3.5.2, 6.3.5.4, 6.3.5.5
   L-glutamine + H2O => L-glutamate + Ammonium  (cytosol)
   Genes: B12L_RS03660
   Rhea 15892; KEGG R00256; MetaNetX MNXR100030

4. glutamate dehydrogenase (NADP) (GLUDy), EC 1.4.1.4
   L-glutamate + H2O + NADP+ <=> 2-Oxoglutarate + H+ + NADPH + Ammonium  (cytosol)
   Genes: B12L_RS00060
   MetaNetX MNXR82980

5. L-Glutamate:NADP+ oxidoreductase (transaminating) (GLUOX), EC 1.4.1.13
   2 L-glutamate + NADP+ <=> 2-Oxoglutarate + L-glutamine + H+ + NADPH  (cytosol)
   Genes: B12L_RS04385 and B12L_RS04390
   MetaNetX MNXR31609